One subsystem of S98_minglc_871_04-11-2021 (andreas-wagner-uzh/community-assembly-2022), a genome-scale metabolic model of an organism or community that the file does not name: 6 reactions.
The model file names no subsystems; reactions are grouped by the subsystem or pathway that their identifiers have in BiGG, VMH, KEGG or MetaCyc, so a group may be only a fragment of its pathway.

- H2O + NADPH + H+ + o-Aminomuconate => NADP + NH3 + 2-Oxoadipate in the cytosol. rxn01422, no gene assigned.
- NAD + CoA + 2-Oxoadipate => NADH + CO2 + H+ + Glutaryl-CoA in the cytosol. 2-Oxoadipate:lipoamde 2-oxidoreductase(decarboxylating and, no gene assigned.
- 2-Oxoglutarate + L-Kynurenine => L-Glutamate + 4-(2-Aminophenyl)-2,4-dioxobutanoate in the cytosol. L-Kynurenine:2-oxoglutarate aminotransferase, no gene assigned.
- 2-Oxoglutarate + L-Tryptophan => L-Glutamate + Indolepyruvate in the cytosol. L-Tryptophan:2-oxoglutarate aminotransferase, no gene assigned.
- H2O + o-Aminomuconate => NH3 + 4-Oxalocrotonate in the cytosol. rxn02743, no gene assigned.
- H2O + Formylanthranilate => for + anth in the cytosol. N-Formylanthranilate amidohydrolase, no gene assigned.

Subsystem: Tryptophan metabolism